Nucleotide interconversion in Clostridium bolteae 90A5
Subsystem of AGORA2 Clostridium bolteae 90A5, a genome-scale metabolic model of Clostridium bolteae 90A5, version 2.01. It holds 60 reactions and 116 genes.

1. Adenylate Kinase (ADK1), EC 2.7.4.3
   AMP + ATP <-> 2 ADP  (cytosol)
   Genes: (WP_002566493.1 or HMPREF1095_RS25855) or WP_002564523.1
   Rhea 12976; KEGG R00127; MetaNetX MNXR95450

2. Adenylate Cyclase (ADNCYC), EC 4.6.1.1
   ATP -> 3,5-cyclic AMP(1-) + Diphosphate  (cytosol)
   Genes: (WP_002564375.1 or HMPREF1095_RS09230 or WP_002567302.1 or WP_038281975.1) or (HMPREF1095_RS09230 or WP_002567302.1 or WP_002564375.1 or WP_038281975.1)
   Rhea 15392; KEGG R00089; MetaNetX MNXR95444

3. ADPribose Diphosphatase (ADPRDP), EC 3.6.1.13
   ADPribose + H2O -> AMP + 2 H+ + alpha-D-Ribose 5-phosphate  (cytosol)
   Genes: HMPREF1095_RS04710 or HMPREF1095_RS16390 or HMPREF1095_RS27890 or WP_002569497.1
   MetaNetX MNXR95480

4. Adenylyl-Selenate Kinase (ADSELK), EC 2.7.1.25
   Adenylylselenate + ATP -> 3-Phosphoadenylylselenate + ADP + H+  (cytosol)
   Genes: WP_002568424.1
   MetaNetX MNXR68294

5. Adenylyl-Sulfate Kinase (ADSK), EC 2.7.1.25
   5-adenylyl sulfate(2-) + ATP -> ADP + H+ + Phosphoadenosine phosphosulfate  (cytosol)
   Genes: WP_002568424.1
   Rhea 24155; KEGG R00509; MetaNetX MNXR95159

6. Adenosine Monophosphate Deaminase (AMPDA), EC 3.5.4.17, 3.5.4.6
   AMP + H2O + H+ -> IMP + Ammonium  (cytosol)
   Genes: WP_002569510.1
   Rhea 14780; KEGG R00181; MetaNetX MNXR95824

7. Adenylosuccinate Synthase (ADSS), EC 6.3.4.4
   L-aspartate + GTP + IMP -> N6-(1,2-Dicarboxyethyl)-AMP + GDP + 2 H+ + phosphate  (cytosol)
   Genes: HMPREF1095_RS11410 or WP_002567385.1
   Rhea 15756; KEGG R01135; MetaNetX MNXR95495

8. IMP Dehydrogenase (IMPD), EC 1.1.1.205
   H2O + IMP + NAD+ -> H+ + NADH + Xanthosine 5-phosphate  (cytosol)
   Genes: (HMPREF1095_RS14155 or HMPREF1095_RS00980 or HMPREF1095_RS00730) or WP_002569933.1
   Rhea 11711; KEGG R01130; MetaNetX MNXR100830

9. GMP Synthase (GMPS2), EC 6.3.5.2
   ATP + L-glutamine + H2O + Xanthosine 5-phosphate -> AMP + L-glutamate + GMP + 2 H+ + Diphosphate  (cytosol)
   Genes: HMPREF1095_RS02865 or HMPREF1095_RS21195
   Rhea 11683; KEGG R01231; MetaNetX MNXR100384

10. Guanylate Kinase (GMP:ATP) (GK1), EC 2.7.4.8
   ATP + GMP <-> ADP + GDP  (cytosol)
   Genes: (HMPREF1095_RS10755 or WP_002567514.1 or HMPREF1095_RS22120 or WP_002565757.1) or (WP_002565757.1 or HMPREF1095_RS10755 or HMPREF1095_RS22120 or WP_002567514.1)
   Rhea 20783; KEGG R00332; MetaNetX MNXR100144

11. guanylate kinase (GMPdATP) (GK2), EC 2.7.4.8
   dATP + GMP <-> dADP + GDP  (cytosol)
   Genes: WP_002565757.1 or HMPREF1095_RS22120 or WP_002567514.1 or HMPREF1095_RS10755
   MetaNetX MNXR69139

12. ATP:AMP Phosphotransferase Ec:2.7.4.11 (r0345)
   ATP + dAMP(2-) <-> ADP + dADP  (cytosol)
   Genes: (WP_002566493.1 or HMPREF1095_RS25855) or WP_002564523.1
   MetaNetX MNXR68634

13. 5-Nucleotidase (GMP) (NTD9), EC 3.1.3.5
   GMP + H2O -> Guanosine + phosphate  (cytosol)
   Genes: HMPREF1095_RS21875
   Rhea 27717; KEGG R01227; MetaNetX MNXR100381

14. Guanosine ribohydrolase (GNNUC), EC 3.2.2.1
   Guanosine + H2O -> Guanine + D-ribose  (cytosol)
   Genes: HMPREF1095_RS06020 or HMPREF1095_RS24435 or HMPREF1095_RS24530
   MetaNetX MNXR69180

15. Guanosine Aminohydrolase (r1384), EC 3.5.4.15
   Guanosine + H2O + H+ <-> Ammonium + xanthosine  (cytosol)
   Genes: HMPREF1095_RS10455
   KEGG R02145; MetaNetX MNXR105466

16. Purine-Nucleoside Phosphorylase (Xanthosine) (PUNP7), EC 2.4.2.-, 2.4.2.1
   phosphate + xanthosine <-> alpha-D-Ribose 1-phosphate + Xanthine  (cytosol)
   Genes: (HMPREF1095_RS09305 or HMPREF1095_RS12555 or HMPREF1095_RS19950 or HMPREF1095_RS24525) or (WP_002564362.1 or WP_002566757.1 or WP_002568933.1)
   Rhea 27641; KEGG R02297; MetaNetX MNXR103349

17. Purine-Nucleoside Phosphorylase (Adenosine) (PUNP1), EC 2.4.2.1
   Adenosine + phosphate <-> Adenine + alpha-D-Ribose 1-phosphate  (cytosol)
   Genes: (HMPREF1095_RS19950 or HMPREF1095_RS24525 or HMPREF1095_RS09305 or HMPREF1095_RS12555) or (WP_002564362.1 or WP_002568933.1 or WP_002566757.1)
   Rhea 27645; KEGG R01561; MetaNetX MNXR103343

18. adenine deaminase (ADD), EC 3.5.4.2
   Adenine + H2O + H+ -> Hypoxanthine + Ammonium  (cytosol)
   Genes: HMPREF1095_RS25645 or HMPREF1095_RS11795 or HMPREF1095_RS16425 or WP_002567310.1 or HMPREF1095_RS05095 or WP_002567949.1 or WP_002566535.1
   Rhea 23691; KEGG R01244; MetaNetX MNXR95443

19. hypoxanthine dehydrogenase (HXAND), EC 1.17.1.4
   H2O + Hypoxanthine + NAD+ -> H+ + NADH + Xanthine  (cytosol)
   Genes: (HMPREF1095_RS06275 or HMPREF1095_RS28420 or HMPREF1095_RS04515 or HMPREF1095_RS04360 or HMPREF1095_RS05365 or HMPREF1095_RS03300 or HMPREF1095_RS08680 or HMPREF1095_RS04580 or HMPREF1095_RS24480 or HMPREF1095_RS05320 or HMPREF1095_RS27470 or HMPREF1095_RS05385 or HMPREF1095_RS15540 or HMPREF1095_RS16710) or (HMPREF1095_RS03305 or HMPREF1095_RS15545 or HMPREF1095_RS04505 or HMPREF1095_RS24485 or HMPREF1095_RS06270 or HMPREF1095_RS05325) or (HMPREF1095_RS05360 or HMPREF1095_RS28415 or HMPREF1095_RS04575 or HMPREF1095_RS16715 or HMPREF1095_RS24490 or HMPREF1095_RS06265 or HMPREF1095_RS04510 or HMPREF1095_RS08675 or HMPREF1095_RS05330 or HMPREF1095_RS03310 or HMPREF1095_RS27465 or HMPREF1095_RS05380 or HMPREF1095_RS04360)
   Rhea 24673; KEGG R01768; MetaNetX MNXR100747

20. Hypoxanthine:Oxygen Oxidoreductase (r0395), EC 1.17.3.2
   H2O + Hypoxanthine + O2 -> Hydrogen peroxide + Xanthine  (cytosol)
   Genes: WP_002567688.1 or WP_002569873.1

21. Xanthosine hydrolase (XTSNH), EC 3.2.2.8
   H2O + xanthosine -> D-ribose + Xanthine  (cytosol)
   Genes: HMPREF1095_RS24435 or HMPREF1095_RS24530 or HMPREF1095_RS06020
   MetaNetX MNXR70077

22. 5-Nucleotidase (XMP) (NTD10), EC 3.1.3.5
   H2O + Xanthosine 5-phosphate -> phosphate + xanthosine  (cytosol)
   Genes: HMPREF1095_RS21875
   Rhea 28533; KEGG R02719; MetaNetX MNXR102029

23. 3, 5-Bisphosphate Nucleotidase (BPNT), EC 3.1.3.7, 3.1.3.97
   H2O + adenosine 3,5-bismonophosphate(4-) -> AMP + phosphate  (cytosol)
   Rhea 10043; KEGG R00188; MetaNetX MNXR96321

24. ATPcytidine 5-Phosphotransferase (CYTDK1), EC 2.7.1.213, 2.7.1.48
   ATP + Cytidine -> ADP + CMP + H+  (cytosol)
   Genes: (HMPREF1095_RS07325 or WP_002564700.1) or HMPREF1095_RS27010
   Rhea 24677; KEGG R00513; MetaNetX MNXR97041

25. cytidine kinase (GTP) (CYTDK2), EC 2.7.1.213, 2.7.1.48
   Cytidine + GTP -> CMP + GDP + H+  (cytosol)
   Genes: (HMPREF1095_RS07325 or WP_002564700.1) or HMPREF1095_RS27010
   Rhea 28165; KEGG R00517; MetaNetX MNXR97042

26. ITPcytidine 5-phosphotransferase (CYTDK3), EC 2.7.4.14
   Cytidine + ITP(3-) -> CMP + H+ + IDP(3-)  (cytosol)
   Genes: (HMPREF1095_RS11975 or HMPREF1095_RS07440 or WP_002564677.1 or WP_002566557.1 or WP_007037172.1 or HMPREF1095_RS15130 or HMPREF1095_RS09895 or HMPREF1095_RS26175 or WP_002566192.1 or WP_002567274.1 or HMPREF1095_RS23920 or HMPREF1095_RS25530 or HMPREF1095_RS28235) or HMPREF1095_RS27010
   MetaNetX MNXR73711

27. Cytidylate Kinase (CMP) (CYTK1), EC 2.7.4.14, 2.7.4.25
   ATP + CMP <-> ADP + CDP  (cytosol)
   Genes: WP_007037172.1 or HMPREF1095_RS15130 or WP_002566557.1 or HMPREF1095_RS09895 or HMPREF1095_RS11975 or WP_002564677.1 or HMPREF1095_RS07440 or HMPREF1095_RS23920 or HMPREF1095_RS28235 or HMPREF1095_RS25530 or WP_002567274.1 or HMPREF1095_RS26175 or WP_002566192.1
   Rhea 11603; KEGG R00512; MetaNetX MNXR97047

28. Ribonucleoside-Diphosphate Reductase (CDP) (RNDR3), EC 1.17.4.1
   CDP + Reduced thioredoxin -> dCDP + H2O + Oxidized thioredoxin  (cytosol)
   Genes: HMPREF1095_RS23935 or HMPREF1095_RS23930
   KEGG R02024; MetaNetX MNXR104064

29. Cytidylate Kinase (dCMP) (CYTK2), EC 2.7.4.13, 2.7.4.14, 2.7.4.25
   ATP + dCMP <-> ADP + dCDP  (cytosol)
   Genes: WP_002564677.1 or HMPREF1095_RS07440 or HMPREF1095_RS11975 or HMPREF1095_RS09895 or HMPREF1095_RS15130 or WP_007037172.1 or WP_002566557.1 or WP_002567274.1 or WP_002566192.1 or HMPREF1095_RS26175 or HMPREF1095_RS28235 or HMPREF1095_RS25530 or HMPREF1095_RS23920
   Rhea 25097; KEGG R01665; MetaNetX MNXR97053

30. Deoxyguanylate Kinase (dGMP:ATP) (DGK1), EC 2.7.4.12, 2.7.4.13, 2.7.4.8
   ATP + dGMP <-> ADP + dGDP  (cytosol)
   Genes: (HMPREF1095_RS22120 or WP_002567514.1 or HMPREF1095_RS10755 or WP_002565757.1) or (HMPREF1095_RS10755 or HMPREF1095_RS22120 or WP_002567514.1 or WP_002565757.1)
   Rhea 12700; KEGG R02090; MetaNetX MNXR97320

31. Deoxyuridine Phosphorylase (DURIPP), EC 2.4.2.1, 2.4.2.2, 2.4.2.3, 2.4.2.4
   Deoxyuridine + phosphate <-> 2-Deoxy-D-ribose 1-phosphate + uracil  (cytosol)
   Genes: (HMPREF1095_RS24525 or HMPREF1095_RS19950 or HMPREF1095_RS12555 or HMPREF1095_RS09305) or (HMPREF1095_RS07135 or WP_002564726.1) or (WP_002564362.1 or WP_002566757.1 or WP_002568933.1)
   Rhea 22827; KEGG R02484; MetaNetX MNXR97818

32. GTP:GTP guanylyltransferase (GTPGT)
   2 GTP + H+ <-> Bis(5-guanosyl) tetraphosphate/GppppG + Diphosphate  (cytosol)
   Genes: WP_002569586.1

33. GTP 8,9-hydrolase (phosphate-forming) (GTPH)
   GTP + 3 H2O <-> 2-Amino-5-formylamino-6-(5-phosphoribosylamino)pyrimidin-4(3H)-one + H+ + 2 phosphate  (cytosol)
   Genes: WP_002569915.1

34. Inosine hydrolase (INSH), EC 3.2.2.8
   H2O + Inosine -> Hypoxanthine + D-ribose  (cytosol)
   Genes: HMPREF1095_RS24530 or HMPREF1095_RS24435 or HMPREF1095_RS06020
   MetaNetX MNXR69281

35. Nucleoside-Diphosphate Kinase (ATP:GDP) (NDPK1), EC 2.7.4.6
   ATP + GDP <-> ADP + GTP  (cytosol)
   Rhea 27689; KEGG R00330; MetaNetX MNXR96119

36. Nucleoside-Diphosphate Kinase (ATP:UDP) (NDPK2), EC 2.7.4.6
   ATP + UDP <-> ADP + UTP  (cytosol)
   Rhea 25101; KEGG R00156; MetaNetX MNXR101935

37. CTP Synthase (NH3) (CTPS1), EC 6.3.4.2
   ATP + Ammonium + UTP -> ADP + CTP + 2 H+ + phosphate  (cytosol)
   Genes: HMPREF1095_RS15360 or (WP_002568459.1 or HMPREF1095_RS03210)
   Rhea 16600; KEGG R00571; MetaNetX MNXR96944

38. dCTP deaminase (DCTPD2), EC 3.5.4.13
   CTP + H2O + H+ -> Ammonium + UTP  (cytosol)
   Genes: WP_002565531.1 or HMPREF1095_RS00725
   MetaNetX MNXR82167

39. UTPcytidine 5-phosphotransferase (CYTDK4), EC 2.7.1.48
   Cytidine + UTP -> CMP + H+ + UDP  (cytosol)
   Genes: (WP_002564700.1 or HMPREF1095_RS07325) or HMPREF1095_RS27010
   MetaNetX MNXR73672

40. ribonucleoside-triphosphate reductase (UTP) (RNTR4), EC 1.17.4.2
   Reduced thioredoxin + UTP -> dUTP + H2O + Oxidized thioredoxin  (cytosol)
   Genes: (HMPREF1095_RS13855 or HMPREF1095_RS15220 or HMPREF1095_RS10030) or (WP_002567688.1 or WP_002569873.1)
   KEGG R02023; MetaNetX MNXR104079

41. ribonucleoside-triphosphate reductase (CTP) (RNTR3), EC 1.17.4.2
   CTP + Reduced thioredoxin -> dCTP + H2O + Oxidized thioredoxin  (cytosol)
   Genes: (HMPREF1095_RS13855 or HMPREF1095_RS10030 or HMPREF1095_RS15220) or (WP_002567688.1 or WP_002569873.1)
   KEGG R02022; MetaNetX MNXR104076

42. dCTP deaminase (DCTPD), EC 3.5.4.13
   dCTP + H2O + H+ -> dUTP + Ammonium  (cytosol)
   Genes: HMPREF1095_RS00725 or WP_002565531.1
   Rhea 22683; KEGG R02325; MetaNetX MNXR97201

43. ATP:nucleoside-phosphate phosphotransferase (NPPH)
   ATP + Nucleoside phosphate <-> ADP + Nucleoside diphosphate  (cytosol)
   Genes: HMPREF1095_RS10755 or HMPREF1095_RS22120 or WP_002567514.1 or WP_002565757.1

44. 5-Nucleotidase (dAMP) (NTD6), EC 3.1.3.5, 3.1.3.89
   dAMP(2-) + H2O -> 2-deoxyadenosine + phosphate  (cytosol)
   Genes: HMPREF1095_RS21875
   Rhea 29374; KEGG R02088; MetaNetX MNXR102036

45. 5-Nucleotidase (AMP) (NTD7), EC 3.1.3.5
   AMP + H2O -> Adenosine + phosphate  (cytosol)
   Genes: HMPREF1095_RS21875
   Rhea 29378; KEGG R00183; MetaNetX MNXR102037

46. Adenosine Kinase (ADNK1), EC 2.7.1.20, 2.7.1.74
   Adenosine + ATP -> ADP + AMP + H+  (cytosol)
   Genes: WP_002564337.1 or HMPREF1095_RS09435
   Rhea 20827; KEGG R00185; MetaNetX MNXR95456

47. 5-Nucleotidase (dGMP) (NTD8), EC 3.1.3.5, 3.1.3.89
   dGMP + H2O -> Deoxyguanosine + phosphate  (cytosol)
   Genes: HMPREF1095_RS21875
   Rhea 29382; KEGG R01968; MetaNetX MNXR102038

48. guanosine-3,5-bis(diphosphate) 3-diphosphatase (PPGPPDP), EC 3.1.7.2
   H2O + Guanosine 3,5-bis(diphosphate) -> GDP + Diphosphate  (cytosol)
   Genes: HMPREF1095_RS19965
   MetaNetX MNXR69771

49. Ribonucleoside-Diphosphate Reductase (ADP) (RNDR1), EC 1.17.4.1
   ADP + Reduced thioredoxin -> dADP + H2O + Oxidized thioredoxin  (cytosol)
   Genes: HMPREF1095_RS23935 or HMPREF1095_RS23930
   KEGG R02017; MetaNetX MNXR104060

50. Ribonucleoside-Diphosphate Reductase (GDP) (RNDR2), EC 1.17.4.1
   GDP + Reduced thioredoxin -> dGDP + H2O + Oxidized thioredoxin  (cytosol)
   Genes: HMPREF1095_RS23935 or HMPREF1095_RS23930
   KEGG R02019; MetaNetX MNXR104062

51. Ribonucleoside-Diphosphate Reductase (UDP) (RNDR4), EC 1.17.4.1
   Reduced thioredoxin + UDP -> dUDP + H2O + Oxidized thioredoxin  (cytosol)
   Genes: HMPREF1095_RS23935 or HMPREF1095_RS23930
   KEGG R02018; MetaNetX MNXR104066

52. ATP:dUMP Phosphotransferase (URIDK3), EC 3.2.1.18
   ATP + dUMP <-> ADP + dUDP  (cytosol)
   Genes: WP_002565757.1 or HMPREF1095_RS22120 or WP_002567514.1 or HMPREF1095_RS10755
   MetaNetX MNXR70065

53. ribonucleoside-triphosphate reductase (ATP) (RNTR1), EC 1.17.4.2
   ATP + Reduced thioredoxin -> dATP + H2O + Oxidized thioredoxin  (cytosol)
   Genes: (HMPREF1095_RS13855 or HMPREF1095_RS10030 or HMPREF1095_RS15220) or (WP_002569873.1 or WP_002567688.1)
   KEGG R02014; MetaNetX MNXR104070

54. ribonucleoside-triphosphate reductase (GTP) (RNTR2), EC 1.17.4.2
   GTP + Reduced thioredoxin -> dGTP + H2O + Oxidized thioredoxin  (cytosol)
   Genes: (HMPREF1095_RS10030 or HMPREF1095_RS15220 or HMPREF1095_RS13855) or (WP_002567688.1 or WP_002569873.1)
   KEGG R02020; MetaNetX MNXR104073

55. Nucleoside triphosphate tripolyhydrolase (NTPTP1), EC 3.1.5.1
   dGTP + H2O -> Deoxyguanosine + triphosphate(5-)  (cytosol)
   Genes: HMPREF1095_RS07300 or WP_002568430.1 or WP_002564705.1
   MetaNetX MNXR69563

56. adenylate kinase (Inorganic triphosphate) (ADK2), EC 2.7.4.3
   AMP + triphosphate(5-) <-> ADP + Diphosphate  (cytosol)
   Genes: WP_002566493.1 or HMPREF1095_RS25855
   MetaNetX MNXR480

57. Thymidylate Synthase (TMDS), EC 2.1.1.45
   dUMP + 5,10-Methylenetetrahydrofolate -> 7,8-Dihydrofolate + dTMP  (cytosol)
   Genes: HMPREF1095_RS13770 or WP_002569856.1
   KEGG R02101; MetaNetX MNXR104889

58. DTMP Kinase (DTMPK), EC 2.7.4.12, 2.7.4.13, 2.7.4.9
   ATP + dTMP -> ADP + dTDP  (cytosol)
   Rhea 13520; KEGG R02094; MetaNetX MNXR97804

59. Nucleoside-Diphosphate Kinase (ATP:dTDP) (NDPK4), EC 2.7.4.6
   ATP + dTDP <-> ADP + dTTP  (cytosol)
   Rhea 27685; KEGG R02093; MetaNetX MNXR101937

60. UMP Kinase (UMPK), EC 2.7.4.14, 2.7.4.22, 2.7.4.4
   ATP + UMP <-> ADP + UDP  (cytosol)
   Genes: (HMPREF1095_RS25855 or WP_002566493.1) or (HMPREF1095_RS22120 or WP_002567514.1 or HMPREF1095_RS10755 or WP_002565757.1)
   KEGG R00158; MetaNetX MNXR105118

Genes: HMPREF1095_RS25645, HMPREF1095_RS11795, HMPREF1095_RS16425, WP_002567310.1, HMPREF1095_RS05095, WP_002567949.1, WP_002566535.1, WP_002566493.1, HMPREF1095_RS25855, WP_002564523.1, WP_002564375.1, HMPREF1095_RS09230, WP_002567302.1, WP_038281975.1, WP_002564337.1, HMPREF1095_RS09435, HMPREF1095_RS04710, HMPREF1095_RS16390, HMPREF1095_RS27890, WP_002569497.1, WP_002568424.1, HMPREF1095_RS11410, WP_002567385.1, WP_002569510.1, HMPREF1095_RS15360, WP_002568459.1, HMPREF1095_RS03210, HMPREF1095_RS07325, WP_002564700.1, HMPREF1095_RS27010, HMPREF1095_RS11975, HMPREF1095_RS07440, WP_002564677.1, WP_002566557.1, WP_007037172.1, HMPREF1095_RS15130, HMPREF1095_RS09895, HMPREF1095_RS26175, WP_002566192.1, WP_002567274.1, HMPREF1095_RS23920, HMPREF1095_RS25530, HMPREF1095_RS28235, HMPREF1095_RS00725, WP_002565531.1, HMPREF1095_RS22120, WP_002567514.1, HMPREF1095_RS10755, WP_002565757.1, HMPREF1095_RS24525, HMPREF1095_RS19950, HMPREF1095_RS12555, HMPREF1095_RS09305, HMPREF1095_RS07135, WP_002564726.1, WP_002564362.1, WP_002566757.1, WP_002568933.1, HMPREF1095_RS02865, HMPREF1095_RS21195, HMPREF1095_RS06020, HMPREF1095_RS24435, HMPREF1095_RS24530, WP_002569586.1, WP_002569915.1, HMPREF1095_RS06275, HMPREF1095_RS28420, HMPREF1095_RS04515, HMPREF1095_RS04360, HMPREF1095_RS05365, HMPREF1095_RS03300, HMPREF1095_RS08680, HMPREF1095_RS04580, HMPREF1095_RS24480, HMPREF1095_RS05320, HMPREF1095_RS27470, HMPREF1095_RS05385, HMPREF1095_RS15540, HMPREF1095_RS16710, HMPREF1095_RS03305, HMPREF1095_RS15545, HMPREF1095_RS04505, HMPREF1095_RS24485, HMPREF1095_RS06270, HMPREF1095_RS05325, HMPREF1095_RS05360, HMPREF1095_RS28415, HMPREF1095_RS04575, HMPREF1095_RS16715, HMPREF1095_RS24490, HMPREF1095_RS06265, HMPREF1095_RS04510, HMPREF1095_RS08675, HMPREF1095_RS05330, HMPREF1095_RS03310, HMPREF1095_RS27465, HMPREF1095_RS05380, HMPREF1095_RS14155, HMPREF1095_RS00980, HMPREF1095_RS00730, WP_002569933.1, HMPREF1095_RS21875, HMPREF1095_RS07300, WP_002568430.1, WP_002564705.1, HMPREF1095_RS19965, HMPREF1095_RS23935, HMPREF1095_RS23930, HMPREF1095_RS13855, HMPREF1095_RS10030, HMPREF1095_RS15220, WP_002569873.1, WP_002567688.1, HMPREF1095_RS13770, WP_002569856.1, HMPREF1095_RS10455